Cardiolipin Biosynthesis CL(a-13:0/a-13:0/19:0/23:0) (SMP0349802)

Organism: Homo sapiens
Category: Metabolite Pathway / Metabolic

Summary
Cardiolipin (CL) is an important component of the inner mitochondrial membrane where it constitutes about 20% of the total lipid composition. It is essential for the optimal function of numerous enzymes that are involved in mitochondrial energy metabolism (Wikipedia). Cardiolipin biosynthesis occurs mainly in the mitochondria, but there also exists an alternative synthesis route for CDP-diacylglycerol that takes place in the endoplasmic reticulum. This second route may supplement this pathway. All membrane-localized enzymes are coloured dark green in the image. First, dihydroxyacetone phosphate (or glycerone phosphate) from glycolysis is used by the cytosolic enzyme glycerol-3-phosphate dehydrogenase [NAD(+)] to synthesize sn-glycerol 3-phosphate. Second, the mitochondrial outer membrane enzyme glycerol-3-phosphate acyltransferase esterifies an acyl-group to the sn-1 position of sn-glycerol 3-phosphate to form 1-acyl-sn-glycerol 3-phosphate (lysophosphatidic acid or LPA). Third, the enzyme 1-acyl-sn-glycerol-3-phosphate acyltransferase converts LPA into phosphatidic acid (PA or 1,2-diacyl-sn-glycerol 3-phosphate) by esterifying an acyl-group to the sn-2 position of the glycerol backbone. PA is then transferred to the inner mitochondrial membrane to continue cardiolipin synthesis. Fourth, magnesium-dependent phosphatidate cytidylyltransferase catalyzes the conversion of PA into CDP-diacylglycerol. Fifth, CDP-diacylglycerol--glycerol-3-phosphate 3-phosphatidyltransferase synthesizes phosphatidylglycerophosphate (PGP). Sixth, phosphatidylglycerophosphatase and protein-tyrosine phosphatase dephosphorylates PGP to form phosphatidylglycerol (PG). Last, cardiolipin synthase catalyzes the synthesis of cardiolipin by transferring a phosphatidyl group from a second CDP-diacylglycerol to PG. It requires a divalent metal cation cofactor.

Reactions among these elements
1. Dihydroxyacetone phosphate + NADH => Glycerol 3-phosphate + NAD; enzyme: Glycerol-3-phosphate dehydrogenase [NAD(+)], cytoplasmic (GPD1)
2. Anteisotridecanoyl-CoA + Glycerol 3-phosphate => Coenzyme A + LysoPA(a-13:0/0:0); enzyme: Glycerol-3-phosphate acyltransferase (GPAM)
3. LysoPA(a-13:0/0:0) + Anteisotridecanoyl-CoA => PA(a-13:0/a-13:0) + Coenzyme A; enzyme: 1-Acyl-sn-glycerol-3-phosphate acyltransferase epsilon (AGPAT5)
4. Cytidine triphosphate + PA(a-13:0/a-13:0) => Pyrophosphate + CDP-DG(a-13:0/a-13:0); enzyme: Phosphatidate cytidylyltransferase 2 (CDS2)
5. CDP-DG(a-13:0/a-13:0) + Glycerol 3-phosphate => PGP(a-13:0/a-13:0) + Cytidine monophosphate; enzyme: CDP-diacylglycerol--glycerol-3-phosphate 3-phosphatidyltransferase, mitochondrial (PGS1)

Proteins
Glycerol-3-phosphate dehydrogenase [NAD(+)], cytoplasmic (GPD1, P21695); 1-Acyl-sn-glycerol-3-phosphate acyltransferase epsilon (AGPAT5, Q9NUQ2); Phosphatidate cytidylyltransferase 2 (CDS2, O95674); CDP-diacylglycerol--glycerol-3-phosphate 3-phosphatidyltransferase, mitochondrial (PGS1, Q32NB8); Phosphatidylglycerophosphatase and protein-tyrosine phosphatase 1 (PTPMT1, Q8WUK0); Cardiolipin synthase (CRLS1, Q9UJA2); Glycerol-3-phosphate acyltransferase

Genes in the diagram
GPAM

Metabolites
Anteisotridecanoyl-CoA; CDP-DG(a-13:0/a-13:0); Coenzyme A; Cytidine monophosphate; Cytidine triphosphate; Dihydroxyacetone phosphate; Glycerol 3-phosphate; Hydrogen Ion; LysoPA(a-13:0/0:0); NAD; NADH; PA(a-13:0/a-13:0); PG(16:0/16:0); PGP(a-13:0/a-13:0); Phosphate; Pyrophosphate; Water

References
PMID 16678169, PMID 21173190, PMID 22409430, PMID 16460752, PMID 24549054, PMID 7772607, PMID 14702039, PMID 17974005